KBase model GCF_000092025.1: Glutathione metabolism
Organism: Agrobacterium fabrum str. C58
5 reactions and 11 genes.
The model file names no subsystems; reactions are grouped by the subsystem or pathway that their identifiers have in BiGG, VMH, KEGG or MetaCyc, so a group may be only a fragment of its pathway.

reaction | equation | compartment | EC | gene rule | PMID
gamma-L-Glutamyl-L-cysteine:glycine ligase (ADP-forming) | ATP + Glycine + gamma-Glutamylcysteine -> ADP + Phosphate + GSH + H+ | cytosol | 6.3.2.3 | ATU_RS19385 [Atu4147] and gshB [Atu0310] | -
glutathione gamma-glutamylaminopeptidase | H2O + GSH <-> L-Glutamate + Cys-Gly | cytosol | 2.3.2.2, 3.4.19.13 | ATU_RS22155 [Atu4722] and ggt [Atu5507] | -
L-Glutamate:L-cysteine gamma-ligase (ADP-forming) | ATP + L-Glutamate + L-Cysteine -> ADP + Phosphate + H+ + gamma-Glutamylcysteine | cytosol | 6.3.2.2 | ATU_RS03220 [Atu0656] | -
L-cysteinylglycine dipeptidase | H2O + Cys-Gly <-> Glycine + L-Cysteine | cytosol | 3.4.11.1, 3.4.11.2, 3.4.11.23 | (map [Atu1606] and map [Atu2306]) or ATU_RS05485 [Atu1110] or pepN [Atu0984] or ATU_RS14010 [Atu3044] or ATU_RS01025 [Atu0214] or ATU_RS14010 [Atu3044] | -
glutathione:NADP+ oxidoreductase | NADP + 2 GSH <-> NADPH + H+ + Oxidized glutathione | cytosol | 1.6.4.2, 1.8.1.7 | gor [Atu1611] | -